One subsystem of Published model iBsu1103, a genome-scale metabolic model of an organism that the file does not name: 1 reaction and 1 gene.
The model file names no subsystems; reactions are grouped by the subsystem or pathway that their identifiers have in BiGG, VMH, KEGG or MetaCyc, so a group may be only a fragment of its pathway.

1. (S)-3-Hydroxybutanoyl-CoA:NADP+ oxidoreductase, EC 1.1.1.157
   NADP + (S)-3-Hydroxybutyryl-CoA <=> NADPH + H+ + Acetoacetyl-CoA  (cytosol)
   Genes: peg.2420 [peg_DOT_2420]

Subsystem: Benzoate degradation